Terpenoid backbone biosynthesis in [Coprobacillus] sp. CAG:698 (metagenomic species pangenome msp_1007)
Subsystem of Gut microbiome atlas model msp_1007, a genome-scale metabolic model of [Coprobacillus] sp. CAG:698 (metagenomic species pangenome msp_1007). It holds 16 reactions.
The model file names no subsystems; reactions are grouped by the subsystem or pathway that their identifiers have in BiGG, VMH, KEGG or MetaCyc, so a group may be only a fragment of its pathway.

- 2 NAD + CoA + Mevalonic acid ⇌ 2 NADH + 2 H+ + HMG-CoA in the cytosol. (R)-Mevalonate:NAD+ oxidoreductase (CoA-acetylating) (EC 1.1.1.88), no gene assigned.
- ATP + 5-phosphomevalonate ⇌ ADP + 5-diphosphomevalonate in the cytosol. ATP:(R)-5-phosphomevalonate phosphotransferase (EC 2.7.4.2), no gene assigned.
- ATP + 5-diphosphomevalonate → ADP + Phosphate + CO2 + Isopentenyldiphosphate in the cytosol. ATP:(R)-5-diphosphomevalonate carboxy-lyase (dehydrating) (EC 4.1.1.33), no gene assigned.
- Isopentenyldiphosphate ⇌ DMAPP in the cytosol. Isopentenyl-diphosphate delta3-delta2-isomerase (EC 5.3.3.2), no gene assigned.
- Isopentenyldiphosphate + DMAPP → PPi + Geranyldiphosphate in the cytosol. Dimethylallyl-diphosphate:isopentenyl-diphosphate (EC 2.5.1.1, 2.5.1.10, 2.5.1.29), no gene assigned.
- Isopentenyldiphosphate + Geranyldiphosphate → PPi + Farnesyldiphosphate in the cytosol. Geranyl-diphosphate:isopentenyl-diphosphate geranyltrans-transferase (EC 2.5.1.1, 2.5.1.10, 2.5.1.29), no gene assigned.
- Isopentenyldiphosphate + Farnesyldiphosphate → PPi + Geranylgeranyl diphosphate in the cytosol. trans,trans-Farnesyl-diphosphate:isopentenyl-diphosphate (EC 2.5.1.29), no gene assigned.
- 7 Isopentenyldiphosphate + Farnesyldiphosphate → 7 PPi + all trans Decaprenyl diphosphate in the cytosol. decaprenyl synthase (EC 2.5.1.91), no gene assigned.
- 7 Isopentenyldiphosphate + trans,trans,cis-Geranylgeranyl diphosphate → 7 PPi + Bactoprenyl diphosphate in the cytosol. di-trans,poly-cis-Decaprenyl-diphosphate:isopentenyl-diphosphate (EC 2.5.1.31), no gene assigned.
- CTP + 2-C-methyl-D-erythritol4-phosphate ⇌ PPi + 4--cytidine5-diphospho-2-C-methyl-D-erythritol in the cytosol. CTP: 2-C-Methyl-D-erythritol 4-phosphate cytidylyltransferase (EC 2.7.7.60), no gene assigned.
- ATP + 4--cytidine5-diphospho-2-C-methyl-D-erythritol ⇌ ADP + 2-phospho-4--cytidine5-diphospho-2-C-methyl-D-erythritol in the cytosol. ATP: 4-(Cytidine 5'-diphospho)-2-C-methyl-D-erythritol (EC 2.7.1.148), no gene assigned.
- CMP + 2-C-methyl-D-erythritol2-4-cyclodiphosphate → 2-phospho-4--cytidine5-diphospho-2-C-methyl-D-erythritol in the cytosol. 2-Phospho-4-(cytidine 5'-diphospho)-2-C-methyl-D-erythritol (EC 4.6.1.12), no gene assigned.
- NADP + 2-C-methyl-D-erythritol4-phosphate ⇌ NADPH + H+ + 1-deoxy-D-xylulose5-phosphate in the cytosol. 1-Deoxy-D-xylulose-5-phosphate isomeroreductase (EC 1.1.1.267), no gene assigned.
- 2-C-methyl-D-erythritol2-4-cyclodiphosphate + 2 Reducedferredoxin ⇌ H2O + 1-Hydroxy-2-methyl-2-butenyl 4-diphosphate + 2 Oxidizedferredoxin in the cytosol. (E)-4-hydroxy-3-methylbut-2-en-1-yl-diphosphate:oxidized ferredoxinoxidoreductase (hydrating) (EC 1.17.7.1), no gene assigned.
- NADPH + H+ + 1-Hydroxy-2-methyl-2-butenyl 4-diphosphate → H2O + NADP + Isopentenyldiphosphate in the cytosol. isopentenyl-diphosphate:NAD(P)+ oxidoreductase (EC 1.17.1.2), no gene assigned.
- NADH + H+ + 1-Hydroxy-2-methyl-2-butenyl 4-diphosphate → H2O + NAD + DMAPP in the cytosol. 1-hydroxy-2-methyl-2-(E)-butenyl 4-diphosphate reductase (dmpp) (EC 1.17.1.2), no gene assigned.